2508949.3 (emmamglass/ProbioticsAndWomensHealth): Glucosinolate biosynthesis
Organism: Candidatus Borkfalkia ceftriaxoniphila
6 reactions and 1 gene.
The model file names no subsystems; reactions are grouped by the subsystem or pathway that their identifiers have in BiGG, VMH, KEGG or MetaCyc, so a group may be only a fragment of its pathway.
Gene identifiers with a prefix, such as cia:BEN51_01500, appear to be sequence matches in KEGG and can belong to other species.

1. 2-(2'-methylthio)ethylmalate hydroxymutase, EC 5.4.4.-
   2-(2'-Methylthio)ethylmalate <=> 3-(2'-Methylthio)ethylmalate  (cytosol)
   Genes: cia:BEN51_01500

2. 2-(3'-methylthio)heptylmalate hydroxymutase, EC 5.4.4.-
   2-(7'-Methylthio)heptylmalate <=> 3-(7'-Methylthio)heptylmalate  (cytosol)
   Genes: cia:BEN51_01500

3. 2-(3'-methylthio)butylmalate hydroxymutase, EC 5.4.4.-
   2-(4'-Methylthio)butylmalate <=> 3-(4'-Methylthio)butylmalate  (cytosol)
   Genes: cia:BEN51_01500

4. 2-(3'-methylthio)pentylmalate hydroxymutase, EC 5.4.4.-
   2-(5'-Methylthio)pentylmalate <=> 3-(5'-Methylthio)pentylmalate  (cytosol)
   Genes: cia:BEN51_01500

5. 2-(3'-methylthio)hexylmalate hydroxymutase, EC 5.4.4.-
   2-(6'-Methylthio)hexylmalate <=> 3-(6'-Methylthio)hexylmalate  (cytosol)
   Genes: cia:BEN51_01500

6. 2-(3'-methylthio)propylmalate hydroxymutase, EC 5.4.4.-
   2-(3'-Methylthio)propylmalate <=> 3-(3'-Methylthio)propylmalate  (cytosol)
   Genes: cia:BEN51_01500